Riboflavin metabolism in Firmicutes bacterium CAG:102 (metagenomic species pangenome msp_0258)
Subsystem of Gut microbiome atlas model msp_0258, a genome-scale metabolic model of Firmicutes bacterium CAG:102 (metagenomic species pangenome msp_0258). It holds 10 reactions.
The model file names no subsystems; reactions are grouped by the subsystem or pathway that their identifiers have in BiGG, VMH, KEGG or MetaCyc, so a group may be only a fragment of its pathway.

- 3 H2O + GTP => PPi + Formate + H+ + 2,5-Diamino-6-(5'-phosphoribosylamino)-4-pyrimidineone in the cytosol. GTP 7,8-8,9-dihydrolase (pyrophosphate-forming) (EC 3.5.4.25), no gene assigned.
- H2O + H+ + 2,5-Diamino-6-(5'-phosphoribosylamino)-4-pyrimidineone => NH3 + 5-Amino-6--5-phosphoribosylaminouracil in the cytosol. 2,5-Diamino-6-hydroxy-4-(5-phosphoribosylamino)-pyrimidine (EC 3.5.4.26), no gene assigned.
- NADPH + H+ + 5-Amino-6--5-phosphoribosylaminouracil => NADP + 5-Amino-6--5-phosphoribitylaminouracil in the cytosol. 5-amino-6-(5-phosphoribitylamino)uracil:NADP+ 1'-oxidoreductase (EC 1.1.1.193), no gene assigned.
- H2O + 5-Amino-6--5-phosphoribitylaminouracil => Phosphate + H+ + 4--1-D-Ribitylamino-5-aminouracil in the cytosol. pyrimidine phosphatase (EC 3.1.3.-), no gene assigned.
- 4--1-D-Ribitylamino-5-aminouracil + 3-4-dihydroxy-2-butanone4-phosphate <=> 2 H2O + Phosphate + H+ + 6-7-Dimethyl-8--1-D-ribityllumazine in the cytosol. 6,7-Dimethyl-8-(1-D-ribityl)lumazine:6,7-dimethyl-8-(1-D-ribityl) (EC 2.5.1.9), no gene assigned.
- 2 6-7-Dimethyl-8--1-D-ribityllumazine => Riboflavin + 4--1-D-Ribitylamino-5-aminouracil in the cytosol. 6,7-Dimethyl-8-(1-D-ribityl)lumazine:6,7-dimethyl-8-(1-D-ribityl) (EC 2.5.1.9), no gene assigned.
- ATP + Riboflavin => ADP + FMN in the cytosol. ATP:riboflavin 5'-phosphotransferase (EC 2.7.1.26), no gene assigned.
- ATP + FMN => PPi + FAD in the cytosol. ATP:FMN adenylyltransferase (EC 2.7.7.2), no gene assigned.
- H2O + FMN => Phosphate + H+ + Riboflavin in the cytosol. Riboflavin-5-phosphate phosphohydrolase (acid optimum) (EC 3.1.3.2), no gene assigned.
- D-Ribulose5-phosphate => Formate + H+ + 3-4-dihydroxy-2-butanone4-phosphate in the cytosol. 3,4-Dihydroxy-2-butanone 4-phosphate synthase (EC 4.1.99.12), no gene assigned.